# Sulfur cycle - Duncaniella sp. B8
KEGG pathway dun01320
Organism: Duncaniella sp. B8 (Prokaryotes > Bacteria > Bacteroidota > Duncaniella)
The steps and any description are KEGG's general ones. This genome's genes are matched to them by orthology.
Class: Pathway map

[Reactions]
Hydrogen sulfide => L-Cysteine. O-Acetyl-L-serine + Hydrogen sulfide <=> L-Cysteine + Acetate (R00897, EC 2.5.1.47). Catalysed by cysteine synthase: cysK (FDZ78_10320).

[Modules complete in this genome]
Cysteine biosynthesis, serine => cysteine (M00021)
